One subsystem of Coprococcus_catus_GD_7_kbase_refined (hzauzqy/Exogenous-Nutrients), a genome-scale metabolic model of Pseudocoprococcus catus: 21 reactions and 29 genes.

reaction | equation | compartment | EC | gene rule | PMID
(R)-2,3-Dihydroxy-3-methylpentanoate:NADP+ oxidoreductase | (R)-2,3-Dihydroxy-3-methylpentanoate + NADP+ <=> (R)-3-Hydroxy-3-methyl-2-oxopentanoate + H+ + NADPH | cytosol | - | Coprococcus_catus_GD7.fna_assembly.RAST.CDS.3481 | -
(S)-2-methylbutanoyl-CoA:oxygen 2,3-oxidoreductase | 2 2-methylbutanoyl-CoA(4-) + O2 => 2 2-methylcrotonoyl-CoA(4-) + 2 H2O | cytosol | 1.3.99.2 | Coprococcus_catus_GD7.fna_assembly.RAST.CDS.1177 or Coprococcus_catus_GD7.fna_assembly.RAST.CDS.2726 | -
acyl-CoA dehydrogenase (Isobutiryl-CoA) | 2 isobutyryl-CoA(4-) + O2 => 2 2-Methylprop-2-enoyl-CoA + 2 H2O | cytosol | 1.3.99.2 | Coprococcus_catus_GD7.fna_assembly.RAST.CDS.2726 or Coprococcus_catus_GD7.fna_assembly.RAST.CDS.1177 | -
dihydroxy-acid dehydratase (2,3-dihydroxy-3-methylbutanoate) | (R)-2,3-Dihydroxy-3-methylbutanoate => 3-methyl-2-oxobutanoate + H2O | cytosol | 4.2.1.9 | Coprococcus_catus_GD7.fna_assembly.RAST.CDS.3485 | -
3-methyl-2-oxobutanoate synthase | 3-Carboxy-3-hydroxy-4-methylpentanoate + CoA + H+ <=> 3-methyl-2-oxobutanoate + Acetyl-CoA + H2O | cytosol | - | Coprococcus_catus_GD7.fna_assembly.RAST.CDS.3302 or Coprococcus_catus_GD7.fna_assembly.RAST.CDS.3221 | -
Valine Transaminase | 2-Oxoglutarate + L-valine <=> 3-methyl-2-oxobutanoate + L-glutamate | cytosol | 2.6.1.42, 2.6.1.6 | Coprococcus_catus_GD7.fna_assembly.RAST.CDS.2537 | -
Isoleucine Transaminase | 2-Oxoglutarate + L-isoleucine <=> 3-methyl-2-oxopentanoate + L-glutamate | cytosol | 2.6.1.42 | Coprococcus_catus_GD7.fna_assembly.RAST.CDS.2537 | -
Leucine Transaminase | 2-Oxoglutarate + L-leucine <=> 4-methyl-2-oxopentanoate + L-glutamate | cytosol | 2.6.1.42, 2.6.1.6, 2.6.1.67 | Coprococcus_catus_GD7.fna_assembly.RAST.CDS.2537 | -
Dihydroxy-acid dehydratase (2,3-dihydroxy-3-methylpentanoate) | (R)-2,3-Dihydroxy-3-methylpentanoate => 3-methyl-2-oxopentanoate + H2O | cytosol | 4.2.1.9 | Coprococcus_catus_GD7.fna_assembly.RAST.CDS.3485 | -
3 hydroxyisobutyrate dehydrogenase | 3-hydroxy-2-methylpropanoate + NAD+ => 2-methyl-3-oxopropanoate + H+ + NADH | cytosol | - | Coprococcus_catus_GD7.fna_assembly.RAST.CDS.3129 or Coprococcus_catus_GD7.fna_assembly.RAST.CDS.1526 | -
(2R,3S)-3-methylmalate:NAD+ oxidoreductase | D-erythro-3-Methylmalate + NAD+ => 2-Oxobutanoate + CO2 + NADH | cytosol | - | Coprococcus_catus_GD7.fna_assembly.RAST.CDS.3484 | -
(S)-2-Aceto-2-hydroxybutanoate pyruvate-lyase (carboxylating) | 2-Oxobutanoate + Hydroxy ethyl Thiamin diphosphate <=> (S)-2-Aceto-2-hydroxybutanoate + Thiamine diphosphate | cytosol | - | (Coprococcus_catus_GD7.fna_assembly.RAST.CDS.552 or Coprococcus_catus_GD7.fna_assembly.RAST.CDS.3486) and (Coprococcus_catus_GD7.fna_assembly.RAST.CDS.3480 or Coprococcus_catus_GD7.fna_assembly.RAST.CDS.553) | -
pyruvatethiamin diphosphate acetaldehydetransferase | H+ + Pyruvate + Thiamine diphosphate => CO2 + Hydroxy ethyl Thiamin diphosphate | cytosol | - | (Coprococcus_catus_GD7.fna_assembly.RAST.CDS.3480 or Coprococcus_catus_GD7.fna_assembly.RAST.CDS.553) and (Coprococcus_catus_GD7.fna_assembly.RAST.CDS.3486 or Coprococcus_catus_GD7.fna_assembly.RAST.CDS.552) | -
3-isopropylmalate dehydrogenase (EC 1.1.1.85) | 3-Carboxy-2-hydroxy-4-methylpentanoate + NAD+ <=> 3-Carboxy-4-methyl-2-oxopentanoate + H+ + NADH | cytosol | - | Coprococcus_catus_GD7.fna_assembly.RAST.CDS.3484 | -
3-isopropylmalate dehydratase | 3-Carboxy-2-hydroxy-4-methylpentanoate <=> 2-Isopropylmaleate + H2O | cytosol | 4.2.1.33 | Coprococcus_catus_GD7.fna_assembly.RAST.CDS.2058 or Coprococcus_catus_GD7.fna_assembly.RAST.CDS.2060 or ((Coprococcus_catus_GD7.fna_assembly.RAST.CDS.2057 or Coprococcus_catus_GD7.fna_assembly.RAST.CDS.2059) and (Coprococcus_catus_GD7.fna_assembly.RAST.CDS.2058 or Coprococcus_catus_GD7.fna_assembly.RAST.CDS.2060)) or Coprococcus_catus_GD7.fna_assembly.RAST.CDS.2059 or Coprococcus_catus_GD7.fna_assembly.RAST.CDS.2057 | -
2-isopropylmalate hydratase | 2-Isopropylmaleate + H2O <=> 3-Carboxy-3-hydroxy-4-methylpentanoate | cytosol | 4.2.1.33 | Coprococcus_catus_GD7.fna_assembly.RAST.CDS.2060 or Coprococcus_catus_GD7.fna_assembly.RAST.CDS.2058 or ((Coprococcus_catus_GD7.fna_assembly.RAST.CDS.2060 or Coprococcus_catus_GD7.fna_assembly.RAST.CDS.2058) and (Coprococcus_catus_GD7.fna_assembly.RAST.CDS.2057 or Coprococcus_catus_GD7.fna_assembly.RAST.CDS.2059)) or Coprococcus_catus_GD7.fna_assembly.RAST.CDS.2057 or Coprococcus_catus_GD7.fna_assembly.RAST.CDS.2059 | -
ketol-acid reductoisomerase (2,3-dihydroxy-3-methylbutanoate) | (R)-2,3-Dihydroxy-3-methylbutanoate + NADP+ <=> (S)-2-Acetolactate + H+ + NADPH | cytosol | 1.1.1.383, 1.1.1.86 | Coprococcus_catus_GD7.fna_assembly.RAST.CDS.3481 | -
ketol-acid reductoisomerase (2,3-dihydroxy-3-methylbutanoate) | (R)-2,3-Dihydroxy-3-methylbutanoate + NADP+ <=> 2-Oxo-3-hydroxyisovalerate + H+ + NADPH | cytosol | - | Coprococcus_catus_GD7.fna_assembly.RAST.CDS.3481 | -
2-Methylacetyl-CoA thiolase | 2-methylacetoacetyl-CoA(4-) + CoA => Acetyl-CoA + Propanoyl-CoA | cytosol | 2.3.1.16, 2.3.1.9 | Coprococcus_catus_GD7.fna_assembly.RAST.CDS.3128 or Coprococcus_catus_GD7.fna_assembly.RAST.CDS.1525 or Coprococcus_catus_GD7.fna_assembly.RAST.CDS.1624 or Coprococcus_catus_GD7.fna_assembly.RAST.CDS.1875 | -
Methylmalonyl Coenzyme A Decarboxylase | H+ + (S)-methylmalonyl-CoA(5-) => CO2 + Propanoyl-CoA | cytosol | 4.1.1.41, 4.1.1.9 | Coprococcus_catus_GD7.fna_assembly.RAST.CDS.1873 or Coprococcus_catus_GD7.fna_assembly.RAST.CDS.1870 or Coprococcus_catus_GD7.fna_assembly.RAST.CDS.1874 | -
3-oxoacid CoA-transferase (Succinyl-CoA: acetoacetate) | Acetoacetate + Succinyl-CoA => Acetoacetyl-CoA + Succinate | cytosol | 2.8.3.5 | Coprococcus_catus_GD7.fna_assembly.RAST.CDS.3403 or Coprococcus_catus_GD7.fna_assembly.RAST.CDS.785 or Coprococcus_catus_GD7.fna_assembly.RAST.CDS.1541 or Coprococcus_catus_GD7.fna_assembly.RAST.CDS.3402 | -

Genes: Coprococcus_catus_GD7.fna_assembly.RAST.CDS.3481, Coprococcus_catus_GD7.fna_assembly.RAST.CDS.3302, Coprococcus_catus_GD7.fna_assembly.RAST.CDS.3221, Coprococcus_catus_GD7.fna_assembly.RAST.CDS.552, Coprococcus_catus_GD7.fna_assembly.RAST.CDS.3486, Coprococcus_catus_GD7.fna_assembly.RAST.CDS.3480, Coprococcus_catus_GD7.fna_assembly.RAST.CDS.553, Coprococcus_catus_GD7.fna_assembly.RAST.CDS.1177, Coprococcus_catus_GD7.fna_assembly.RAST.CDS.2726, Coprococcus_catus_GD7.fna_assembly.RAST.CDS.3485, Coprococcus_catus_GD7.fna_assembly.RAST.CDS.3129, Coprococcus_catus_GD7.fna_assembly.RAST.CDS.1526, Coprococcus_catus_GD7.fna_assembly.RAST.CDS.2537, Coprococcus_catus_GD7.fna_assembly.RAST.CDS.3484, Coprococcus_catus_GD7.fna_assembly.RAST.CDS.2058, Coprococcus_catus_GD7.fna_assembly.RAST.CDS.2060, Coprococcus_catus_GD7.fna_assembly.RAST.CDS.2057, Coprococcus_catus_GD7.fna_assembly.RAST.CDS.2059, Coprococcus_catus_GD7.fna_assembly.RAST.CDS.3128, Coprococcus_catus_GD7.fna_assembly.RAST.CDS.1525, Coprococcus_catus_GD7.fna_assembly.RAST.CDS.1624, Coprococcus_catus_GD7.fna_assembly.RAST.CDS.1875, Coprococcus_catus_GD7.fna_assembly.RAST.CDS.1873, Coprococcus_catus_GD7.fna_assembly.RAST.CDS.1870, Coprococcus_catus_GD7.fna_assembly.RAST.CDS.1874, Coprococcus_catus_GD7.fna_assembly.RAST.CDS.3403, Coprococcus_catus_GD7.fna_assembly.RAST.CDS.785, Coprococcus_catus_GD7.fna_assembly.RAST.CDS.1541, Coprococcus_catus_GD7.fna_assembly.RAST.CDS.3402

Subsystem: Valine, leucine, and isoleucine metabolism